AGORA 1.03 Clostridium sordellii ATCC 9714: Pyruvate metabolism
Organism: Clostridium sordellii ATCC 9714
22 reactions and 54 genes.

1. aldehyde dehydrogenase (aminoacetaldehyde, nad[c]) (AACGLYDH)
   Aminoacetaldehyde + H2O + NAD+ ⇌ Glycine + 2 H+ + NADH  (cytosol)
   Genes: g.209151.CDS.4187 or g.209151.CDS.4130

2. acetate kinase (ACKr), EC 2.7.2.1, 2.7.2.15
   acetate + ATP ⇌ Acetyl phosphate + ADP  (cytosol)
   Genes: g.209151.CDS.1552 or g.209151.CDS.1717

3. phosphotransacetylase (PTAr), EC 2.3.1.8
   Acetyl-CoA + phosphate ⇌ Acetyl phosphate + CoA  (cytosol)

4. alcohol dehydrogenase (glycerol) (ALCD19), EC 1.1.1.21, 1.1.1.72
   D-Glyceraldehyde + H+ + NADH ⇌ Glycerol + NAD+  (cytosol)
   Genes: g.209151.CDS.657 or g.209151.CDS.163 or g.209151.CDS.1394 or g.209151.CDS.266 or g.209151.CDS.998 or g.209151.CDS.1175 or g.209151.CDS.1554

5. alcohol dehydrogenase (butanol) (ALCD4), EC 1.1.1, 1.1.1.-
   butanol + NAD+ ⇌ Butanal + H+ + NADH  (cytosol)
   Genes: (g.209151.CDS.2941 or g.209151.CDS.3883 or g.209151.CDS.3749) and unknown gene

6. S lactate acetaldehyde lyase formate forming, irreversible (LACLi)
   (S)-lactate → acetaldehyde + Formate  (cytosol)
   Genes: g.209151.CDS.1268 or g.209151.CDS.86

7. acetaldehyde dehydrogenase (acetylating) (ACALD), EC 1.2.1.10
   acetaldehyde + CoA + NAD+ ⇌ Acetyl-CoA + H+ + NADH  (cytosol)
   Genes: g.209151.CDS.998 or g.209151.CDS.1175 or g.209151.CDS.1554 or g.209151.CDS.1394

8. Acetyl-CoA:carbon-dioxide ligase (ADP-forming) (ACCOACL)
   Acetyl-CoA + Carboxybiotin-carboxyl-carrier protein → Holocarboxylase (biotin covalent bound to Lys residue of apoC) + Malonyl-CoA  (cytosol)
   Genes: (g.209151.CDS.2585 or g.209151.CDS.5496 or g.209151.CDS.5548 or g.209151.CDS.2215) and (g.209151.CDS.2585 or g.209151.CDS.5658 or g.209151.CDS.2215 or g.209151.CDS.5352)

9. Pyruvate-flavodoxin oxidoreductase (EC 1.2.7.-) (POR4)
   Acetyl-CoA + CO2 + Reduced ferredoxin ⇌ CoA + Oxidized ferredoxin + H+ + pyruvate  (cytosol)
   Genes: g.209151.CDS.953 or g.209151.CDS.3090 or g.209151.CDS.3863 or g.209151.CDS.1706 or g.209151.CDS.1301 or g.209151.CDS.3320 or g.209151.CDS.1826 or g.209151.CDS.3899 or g.209151.CDS.1052

10. D-Lactate Dehydrogenase (LDH_D), EC 1.1.1.28
   (R)-lactate + NAD+ ⇌ H+ + NADH + pyruvate  (cytosol)
   Genes: g.209151.CDS.1204 or g.209151.CDS.1204

11. pyruvate formate lyase (PFL), EC 2.3.1.54
   CoA + pyruvate → Acetyl-CoA + Formate  (cytosol)
   Genes: (g.209151.CDS.2043 or g.209151.CDS.4844 or g.209151.CDS.1862 or g.209151.CDS.2193 or g.209151.CDS.4682 or g.209151.CDS.4834 or g.209151.CDS.1449 or g.209151.CDS.1572) or (g.209151.CDS.1170 or g.209151.CDS.4119 or g.209151.CDS.4487)

12. Lactaldehyde reductase (glycolaldehyde) (LCAR2)
   glycolaldehyde + H+ + NADH ⇌ 1,2-Ethanediol + NAD+  (cytosol)
   Genes: g.209151.CDS.3506

13. L-Lactate dehydrogenase, irreversible (L_LACD)
   2 Ferricytochrome c + (S)-lactate → 2 Ferrocytochrome C + 2 H+ + pyruvate  (cytosol)
   Genes: g.209151.CDS.5774 or g.209151.CDS.264 or g.209151.CDS.134

14. L-Lactate dehydrogenase (ubiquinone) (L_LACD2), EC 1.1.2.3
   (S)-lactate + Ubiquinone-8 → pyruvate + Ubiquinol-8  (cytosol)
   Genes: g.209151.CDS.134 or g.209151.CDS.5774 or g.209151.CDS.264

15. L-Lactate dehydrogenase (menaquinone) (L_LACD3), EC 1.1.2.3
   (S)-lactate + Menaquinone 8 → Menaquinol 8 + pyruvate  (cytosol)
   Genes: g.209151.CDS.134 or g.209151.CDS.5774 or g.209151.CDS.264

16. Malic Enzyme (NADP) (ME2), EC 1.1.1.40
   (S)-malate(2-) + NADP+ → CO2 + NADPH + pyruvate  (cytosol)
   Genes: g.209151.CDS.977

17. Methylglyoxal Synthase (MGSA), EC 4.2.3.3
   Dihydroxyacetone phosphate → methylglyoxal + phosphate  (cytosol)
   Genes: g.209151.CDS.3642

18. Lactoylglutathione Lyase (LGTHL), EC 4.4.1.5
   Reduced glutathione + methylglyoxal → (R)-S-lactoylglutathionate(1-)  (cytosol)
   Genes: g.209151.CDS.4277

19. Hydroxyacylglutathione Hydrolase (GLYOX), EC 3.1.2.6
   H2O + (R)-S-lactoylglutathionate(1-) → Reduced glutathione + H+ + (R)-lactate  (cytosol)
   Genes: g.209151.CDS.1613

20. D-Lactate dehydrogenase irreversible (D_LACD)
   2 Ferricytochrome c + (R)-lactate → 2 Ferrocytochrome C + 2 H+ + pyruvate  (cytosol)
   Genes: g.209151.CDS.1204

21. D-lactate dehydrogenase (LDH_D2)
   (R)-lactate + Ubiquinone-8 → pyruvate + Ubiquinol-8  (cytosol)
   Genes: g.209151.CDS.1204

22. Pyrophosphate:acetate phosphotransferase (PPIACPT)
   acetate + Diphosphate → Acetyl phosphate + phosphate  (cytosol)
   Genes: g.209151.CDS.4806 or g.209151.CDS.3063 or g.209151.CDS.3215

Genes: g.209151.CDS.4187, g.209151.CDS.4130, g.209151.CDS.998, g.209151.CDS.1175, g.209151.CDS.1554, g.209151.CDS.1394, g.209151.CDS.2585, g.209151.CDS.5496, g.209151.CDS.5548, g.209151.CDS.2215, g.209151.CDS.5658, g.209151.CDS.5352, g.209151.CDS.1552, g.209151.CDS.1717, g.209151.CDS.657, g.209151.CDS.163, g.209151.CDS.266, g.209151.CDS.2941, g.209151.CDS.3883, g.209151.CDS.3749, g.209151.CDS.1204, g.209151.CDS.1613, g.209151.CDS.1268, g.209151.CDS.86, g.209151.CDS.3506, g.209151.CDS.4277, g.209151.CDS.5774, g.209151.CDS.264, g.209151.CDS.134, g.209151.CDS.977, g.209151.CDS.3642, g.209151.CDS.2043, g.209151.CDS.4844, g.209151.CDS.1862, g.209151.CDS.2193, g.209151.CDS.4682, g.209151.CDS.4834, g.209151.CDS.1449, g.209151.CDS.1572, g.209151.CDS.1170, g.209151.CDS.4119, g.209151.CDS.4487, g.209151.CDS.953, g.209151.CDS.3090, g.209151.CDS.3863, g.209151.CDS.1706, g.209151.CDS.1301, g.209151.CDS.3320, g.209151.CDS.1826, g.209151.CDS.3899, g.209151.CDS.1052, g.209151.CDS.4806, g.209151.CDS.3063, g.209151.CDS.3215